One subsystem of Gut microbiome atlas model msp_0208, a genome-scale metabolic model of [Ruminococcus] sp. Marseille-P328 & Blautia sp. 2789STDY5608844 & sp. 2789STDY5608844 (metagenomic species pangenome msp_0208): 4 reactions.
The model file names no subsystems; reactions are grouped by the subsystem or pathway that their identifiers have in BiGG, VMH, KEGG or MetaCyc, so a group may be only a fragment of its pathway.

reaction | equation | compartment | EC | gene rule | PMID
Benzoyl phosphate phosphohydrolase | H2O + Benzoyl phosphate → Phosphate + 2 H+ + Benzoate | cytosol | 3.6.1.7 | - | -
Nitrile aminohydrolase | 2 H2O + Cyanobenzene ⇌ NH3 + Benzoate | cytosol | 3.5.5.1 | - | -
4-Nitrophenyl phosphate phosphohydrolase | H2O + 4-Nitrophenyl phosphate → Phosphate + H+ + PNP | cytosol | 3.1.3.1, 3.1.3.2, 3.1.3.41 | - | -
Acylamide aminohydrolase | H2O + Benzamide → NH3 + Benzoate | cytosol | 3.5.1.4 | - | -

Subsystem: Aminobenzoate degradation